One subsystem of Phycisphaera-mikurensis (paromita98/RECONSTRUCTION-OF-GENOME-SCALE-METABOLIC-MODEL), a genome-scale metabolic model of Phycisphaera mikurensis: 96 reactions and 6 genes.

- ATP + CoA + Butyrate → H+ + AMP + PPi + Butyryl-CoA in the cytosol. Butanoate:CoA ligase (AMP-forming) (EC 6.2.1.3), no gene assigned. KEGG R01176; MetaNetX MNXR106852.
- ATP + CoA + Palmitate → H+ + AMP + PPi + Palmitoyl-CoA in the cytosol. Palmitate:CoA ligase (AMP-forming) (EC 6.2.1.3), no gene assigned. KEGG R01280; MetaNetX MNXR99153.
- ATP + CoA + fa1 → AMP + PPi + fa1coa in the cytosol. FACOAL140(ISO) (EC 6.2.1.3), no gene assigned.
- ATP + CoA + fa4 → AMP + PPi + fa4coa in the cytosol. FACOAL150(anteiso) (EC 6.2.1.3), no gene assigned.
- ATP + CoA + fa3 → AMP + PPi + fa3coa in the cytosol. FACOAL150(ISO) (EC 6.2.1.3), no gene assigned.
- ATP + CoA + fa6 → AMP + PPi + fa6coa in the cytosol. FACOAL160(ISO) (EC 6.2.1.3), no gene assigned.
- ATP + CoA + fa12 → AMP + PPi + fa12coa in the cytosol. FACOAL170(anteiso) (EC 6.2.1.3), no gene assigned.
- ATP + CoA + fa11 → AMP + PPi + fa11coa in the cytosol. FACOAL170(ISO) (EC 6.2.1.3), no gene assigned.
- H+ + NADH + (2E)-Dodecenoyl-[acp] → NAD + Dodecanoyl-ACP in the cytosol. Dodecanoyl-[acyl-carrier protein]:malonyl-CoA C-acyltransferase(decarboxylating, oxoacyl- and enoyl-reducing) (EC 1.3.1.9), encoded by NC_017080_1_2467609_2466803. KEGG R04724; MetaNetX MNXR109080.
- H+ + Dodecanoyl-ACP + Malonyl-acyl-carrierprotein- → CO2 + 3-oxotetradecanoyl-acp + ACP in the cytosol. dodecanoyl-[acyl-carrier-protein]:malonyl-[acyl-carrier-protein] C-acyltransferase (decarboxylating) (EC 2.3.1.179, 2.3.1.41), encoded by NC_017080_1_2032234_2031251 or NC_017080_1_2698857_2697613 or NC_017080_1_347468_346191. KEGG R04726; MetaNetX MNXR109082.
- NADP + HMA ⇌ H+ + NADPH + 3-oxotetradecanoyl-acp in the cytosol. (3R)-3-Hydroxytetradecanoyl-[acyl-carrier-protein]:NADP+ oxidoreductase (EC 1.1.1.100), encoded by NC_017080_1_2700291_2699545. KEGG R04566; MetaNetX MNXR94944.
- H2O + Dodecanoyl-ACP → H+ + ACP + ddca in the cytosol. Dodecanoyl-[acyl-carrier-protein] hydrolase (EC 3.1.2.21), encoded by NC_017081_1_39922_42234. KEGG R04014; MetaNetX MNXR108591.
- ATP + CoA + ddca → H+ + AMP + PPi + Lauroyl-CoA in the cytosol. acyl-coenzyme A ligase (EC 6.2.1.3), no gene assigned. MetaNetX MNXR120051.
- (R)-3-Hydroxybutanoyl-[acyl-carrier protein] → H2O + But-2-enoyl-[acyl-carrier protein] in the cytosol. (3R)-3-Hydroxybutanoyl-[acyl-carrier-protein] hydro-lyase (EC 4.2.1.59, 4.2.1.58, 4.2.1.60, 4.2.1.61), no gene assigned. KEGG R04428; MetaNetX MNXR94886.
- H+ + NADH + But-2-enoyl-[acyl-carrier protein] → NAD + Butyryl-ACP in the cytosol. Butyryl-[acyl-carrier protein]:malonyl-CoA C-acyltransferase(decarboxylating, oxoacyl- and enoyl-reducing) (EC 1.3.1.9), encoded by NC_017080_1_2467609_2466803. KEGG R04429; MetaNetX MNXR108883.
- H+ + Butyryl-ACP + Malonyl-acyl-carrierprotein- → CO2 + 3-Oxohexanoyl-[acp] + ACP in the cytosol. butyryl-[acyl-carrier protein]:malonyl-[acyl-carrier-protein] C-acyltransferase (decarboxylating) (EC 2.3.1.179, 2.3.1.41), encoded by NC_017080_1_2032234_2031251 or NC_017080_1_2698857_2697613 or NC_017080_1_347468_346191. KEGG R04952; MetaNetX MNXR109245.
- NADP + D-3-Hydroxyhexanoyl-[acp] ⇌ H+ + NADPH + 3-Oxohexanoyl-[acp] in the cytosol. (3R)-3-Hydroxyhexanoyl-[acyl-carrier-protein]:NADP+ oxidoreductase (EC 1.1.1.100), encoded by NC_017080_1_2700291_2699545. KEGG R04953; MetaNetX MNXR94952.
- (R)-3-Hydroxyacyl-[acyl-carrier protein] ⇌ H2O + But-2-enoyl-[acyl-carrier protein] in the cytosol. 3-hydroxyacyl-[acyl-carrier-protein] dehydratase (n-C4:0) (EC 4.2.1.59, 4.2.1.58, 4.2.1.60, 4.2.1.61), no gene assigned.
- D-3-Hydroxyhexanoyl-[acp] ⇌ H2O + (2E)-Hexenoyl-[acp] in the cytosol. (3R)-3-Hydroxybutanoyl-[acyl-carrier-protein] hydro-lyase (EC 2.3.1.86), no gene assigned. KEGG R04954; MetaNetX MNXR94887.
- H+ + NADH + (2E)-Hexenoyl-[acp] → NAD + Hexanoyl-ACP in the cytosol. Hexanoyl-[acyl-carrier protein]:malonyl-CoA C-acyltransferase(decarboxylating, oxoacyl- and enoyl-reducing) (EC 1.3.1.9), encoded by NC_017080_1_2467609_2466803. KEGG R04955; MetaNetX MNXR109246.
- H+ + Hexanoyl-ACP + Malonyl-acyl-carrierprotein- → CO2 + 3-oxooctanoyl-acp + ACP in the cytosol. hexanoyl-[acyl-carrier protein]:malonyl-[acyl-carrier-protein] C-acyltransferase (decarboxylating) (EC 2.3.1.179, 2.3.1.41), encoded by NC_017080_1_2032234_2031251 or NC_017080_1_2698857_2697613 or NC_017080_1_347468_346191. KEGG R04957; MetaNetX MNXR109248.
- NADP + (R)-3-Hydroxyoctanoyl-[acyl-carrier protein] ⇌ H+ + NADPH + 3-oxooctanoyl-acp in the cytosol. (3R)-3-Hydroxyoctanoyl-[acyl-carrier-protein]:NADP+ oxidoreductase (EC 1.1.1.100), encoded by NC_017080_1_2700291_2699545. KEGG R04536; MetaNetX MNXR94953.
- R-3-hydroxypalmitoyl-acyl-carrierprotein- ⇌ H2O + (2E)-Hexadecenoyl-[acp] in the cytosol. (3R)-3-Hydroxypalmitoyl-[acyl-carrier-protein] hydro-lyase (EC 2.3.1.86), no gene assigned. KEGG R04544; MetaNetX MNXR94881.
- H+ + NADH + (2E)-Hexadecenoyl-[acp] → NAD + hexadecanoyl-acp in the cytosol. Hexadecanoyl-[acyl-carrier protein]:malonyl-CoA C-acyltransferase(decarboxylating, oxoacyl- and enoyl-reducing) (EC 1.3.1.9), encoded by NC_017080_1_2467609_2466803. KEGG R04969; MetaNetX MNXR109258.
- H+ + NADH + (2E)-Hexadecenoyl-[acp] → NAD + Palmitoyl-ACP in the cytosol. trans hexadecenoyl-[acp] reductase (EC 1.3.1.9), encoded by NC_017080_1_2467609_2466803.
- H+ + Malonyl-acyl-carrierprotein- + Palmitoyl-ACP → CO2 + ACP + 3-Oxooctadecanoyl-[acyl-carrier protein] in the cytosol. 3-oxoacyl-[acyl-carrier-protein] synthase (n-C18:0) (EC 2.3.1.179, 2.3.1.41), encoded by NC_017080_1_2698857_2697613 or NC_017080_1_347468_346191.
- H+ + NADPH + 3-Oxooctadecanoyl-[acyl-carrier protein] ⇌ NADP + R-3-Hydroxyoctadecanoyl-acyl-carrierprotein- in the cytosol. 3-oxoacyl-[acyl-carrier-protein] reductase (n-C18:0) (EC 1.1.1.100), encoded by NC_017080_1_2700291_2699545.
- R-3-Hydroxyoctadecanoyl-acyl-carrierprotein- → H2O + trans-octadec-2-enoyl-[acyl-carrier protein] in the cytosol. 3-hydroxyacyl-[acyl-carrier-protein] dehydratase (n-C18:0) (EC 4.2.1.59, 4.2.1.58, 4.2.1.60, 4.2.1.61), no gene assigned. KEGG R07764; MetaNetX MNXR94883.
- (R)-3-Hydroxyoctanoyl-[acyl-carrier protein] → H2O + (2E)-Octenoyl-[acp] in the cytosol. (3R)-3-Hydroxybutanoyl-[acyl-carrier-protein] hydro-lyase (EC 2.3.1.86), no gene assigned. KEGG R04537; MetaNetX MNXR94888.
- H+ + NADH + (2E)-Octenoyl-[acp] → NAD + Octanoyl-ACP in the cytosol. Octanoyl-[acyl-carrier protein]:malonyl-CoA C-acyltransferase(decarboxylating, oxoacyl- and enoyl-reducing) (EC 1.3.1.9), encoded by NC_017080_1_2467609_2466803. KEGG R04958; MetaNetX MNXR109249.
- H+ + Octanoyl-ACP + Malonyl-acyl-carrierprotein- → CO2 + 3-oxodecanoyl-acp + ACP in the cytosol. Octanoyl-[acyl-carrier protein]:malonyl-[acyl-carrier-protein] C-acyltransferase (decarboxylating) (EC 2.3.1.179, 2.3.1.41), encoded by NC_017080_1_2032234_2031251 or NC_017080_1_2698857_2697613 or NC_017080_1_347468_346191. KEGG R04960; MetaNetX MNXR109251.
- H+ + NADPH + 3-oxodecanoyl-acp → NADP + (R)-3-Hydroxydecanoyl-[acyl-carrier protein] in the cytosol. (3R)-3-Hydroxydecanoyl-[acyl-carrier-protein]:NADP+ oxidoreductase (EC 1.1.1.100), encoded by NC_017080_1_2700291_2699545. KEGG R04534; MetaNetX MNXR94941.
- (R)-3-Hydroxydecanoyl-[acyl-carrier protein] ⇌ H2O + (2E)-Decenoyl-[acp] in the cytosol. (3R)-3-Hydroxybutanoyl-[acyl-carrier-protein] hydro-lyase (EC 2.3.1.86), no gene assigned. KEGG R04535; MetaNetX MNXR94876.
- H+ + NADH + (2E)-Decenoyl-[acp] → NAD + Decanoyl-ACP in the cytosol. Decanoyl-[acyl-carrier protein]:malonyl-CoA C-acyltransferase(decarboxylating, oxoacyl- and enoyl-reducing) (EC 1.3.1.9), encoded by NC_017080_1_2467609_2466803. KEGG R04961; MetaNetX MNXR109252.
- H+ + Decanoyl-ACP + Malonyl-acyl-carrierprotein- → CO2 + 3-oxododecanoyl-acp + ACP in the cytosol. Decanoyl-[acyl-carrier protein]:malonyl-[acyl-carrier-protein] C-acyltransferase (decarboxylating) (EC 2.3.1.179, 2.3.1.41), encoded by NC_017080_1_2032234_2031251 or NC_017080_1_2698857_2697613 or NC_017080_1_347468_346191. KEGG R04963; MetaNetX MNXR109254.
- NADP + D-3-Hydroxydodecanoyl-[acp] ⇌ H+ + NADPH + 3-oxododecanoyl-acp in the cytosol. (3R)-3-Hydroxydodecanoyl-[acyl-carrier-protein]:NADP+ oxidoreductase (EC 1.1.1.100), encoded by NC_017080_1_2700291_2699545. KEGG R04964; MetaNetX MNXR94942.
- H2O + Decanoyl-ACP → H+ + ACP + Decanoate in the cytosol. fatty-acyl-ACP hydrolase (EC 3.1.2.14), no gene assigned. KEGG R08158; MetaNetX MNXR111735.
- ATP + CoA + Decanoate → H+ + AMP + PPi + Decanoyl-CoA in the cytosol. fatty-acid--CoA ligase (decanoate), peroxisomal (EC 6.2.1.3), no gene assigned. MetaNetX MNXR118203.
- H2O + Octanoyl-ACP → H+ + ACP + octanoate in the cytosol. fatty-acyl-ACP hydrolase (EC 3.1.2.14), no gene assigned. KEGG R08157; MetaNetX MNXR111734.
- ATP + CoA + octanoate → H+ + AMP + PPi + Octanoyl-CoA in the cytosol. octanoyl-CoA ligase (EC 6.2.1.3), no gene assigned. MetaNetX MNXR99205.
- HMA ⇌ H2O + (2E)-Tetradecenoyl-[acp] in the cytosol. (3R)-3-Hydroxypalmitoyl-[acyl-carrier-protein] hydro-lyase (EC 2.3.1.86), no gene assigned. KEGG R04568; MetaNetX MNXR94879.
- H+ + NADH + (2E)-Tetradecenoyl-[acp] → NAD + Myristoyl-ACP in the cytosol. Tetradecanoyl-[acyl-carrier protein]:malonyl-CoA C-acyltransferase(decarboxylating, oxoacyl- and enoyl-reducing) (EC 1.3.1.9), encoded by NC_017080_1_2467609_2466803. KEGG R04966; MetaNetX MNXR109255.
- H+ + Myristoyl-ACP + Malonyl-acyl-carrierprotein- → CO2 + 3-oxohexadecanoyl-acp + ACP in the cytosol. Tetradecanoyl-[acyl-carrier protein]:malonyl-[acyl-carrier-protein] C-acyltransferase (decarboxylating) (EC 2.3.1.179, 2.3.1.41), encoded by NC_017080_1_2032234_2031251 or NC_017080_1_2698857_2697613 or NC_017080_1_347468_346191. KEGG R04968; MetaNetX MNXR109257.
- NADP + R-3-hydroxypalmitoyl-acyl-carrierprotein- ⇌ H+ + NADPH + 3-oxohexadecanoyl-acp in the cytosol. (3R)-3-Hydroxypalmitoyl-[acyl-carrier-protein]:NADP+ oxidoreductase (EC 1.1.1.100), encoded by NC_017080_1_2700291_2699545. KEGG R04543; MetaNetX MNXR94946.
- H2O + Myristoyl-ACP → H+ + ACP + Myristic acid in the cytosol. fatty-acyl-ACP hydrolase (EC 3.1.2.14), no gene assigned. KEGG R08159; MetaNetX MNXR111736.
- ATP + CoA + Myristic acid → H+ + AMP + PPi + Myristoyl-CoA in the cytosol. acyl-coenzyme A ligase (EC 6.2.1.3), no gene assigned.
- NADP + (R)-3-Hydroxybutanoyl-[acyl-carrier protein] ⇌ H+ + NADPH + Acetoacetyl-ACP in the cytosol. (3R)-3-Hydroxybutanoyl-[acyl-carrier protein]:NADP+ oxidoreductase (EC 1.1.1.100), encoded by NC_017080_1_2700291_2699545. KEGG R04533; MetaNetX MNXR94951.
- H+ + NADH + trans-2,3-Dehydroacyl-[acyl-carrier protein] → NAD + Acyl-[acyl-carrier protein] in the cytosol. acyl-[acyl-carrier-protein]:NAD+ oxidoreductase (EC 1.3.1.9), encoded by NC_017080_1_2467609_2466803. KEGG R01403; MetaNetX MNXR106970.
- R-3-hydroxypalmitoyl-acyl-carrierprotein- ⇌ H2O + 2-Hexadecenoyl-[acyl-carrier protein] in the cytosol. (3R)-3-Hydroxypalmitoyl-[acyl-carrier protein] hydro-lyase (EC 4.2.1.59, 4.2.1.58, 4.2.1.60, 4.2.1.61), no gene assigned.
- H+ + NADH + (2E)-Octadecenoyl-[acp] → NAD + Stearoyl-[acyl-carrier protein] in the cytosol. rxn07579 (EC 1.3.1.9), encoded by NC_017080_1_2467609_2466803. KEGG R07765; MetaNetX MNXR111353.
- H2O + Stearoyl-[acyl-carrier protein] → H+ + ACP + ocdca in the cytosol. RXN-9548 (EC 3.1.2.14), no gene assigned.
- ATP + CoA + ocdca → H+ + AMP + PPi + strcoa in the cytosol. acyl-coenzyme A ligase (EC 6.2.1.3), no gene assigned. MetaNetX MNXR99164.
- H+ + Malonyl-acyl-carrierprotein- + cis-dec-3-enoyl-[acyl-carrier protein] → CO2 + ACP + 3-oxo-cis-dodec-5-enoyl-[acyl-carrier protein] in the cytosol. 3-oxoacyl-[acyl-carrier-protein] synthase (n-C12:1) (EC 2.3.1.179, 2.3.1.41), encoded by NC_017080_1_2698857_2697613 or NC_017080_1_347468_346191.
- H+ + NADPH + 3-oxo-cis-dodec-5-enoyl-[acyl-carrier protein] ⇌ NADP + (R)-3-hydroxy-cis-dodec-5-enoyl-[acyl-carrier protein] in the cytosol. 3-oxoacyl-[acyl-carrier-protein] reductase (n-C12:1) (EC 1.1.1.100), encoded by NC_017080_1_2700291_2699545.
- (R)-3-hydroxy-cis-dodec-5-enoyl-[acyl-carrier protein] → H2O + trans-3-cis-5-dodecenoyl-[acyl-carrier protein] in the cytosol. 3-hydroxyacyl-[acyl-carrier-protein] dehydratase (n-C12:1) (EC 4.2.1.59, 4.2.1.58, 4.2.1.60, 4.2.1.61), no gene assigned.
- H+ + NADH + trans-3-cis-5-dodecenoyl-[acyl-carrier protein] ⇌ NAD + cis-dodec-5-enoyl-[acyl-carrier protein] in the cytosol. enoyl-[acyl-carrier-protein] reductase (NADH) (n-C12:1) (EC 1.3.1.9), encoded by NC_017080_1_2467609_2466803.
- H+ + Malonyl-acyl-carrierprotein- + cis-dodec-5-enoyl-[acyl-carrier protein] → CO2 + ACP + 3-oxo-cis-myristol-7-eoyl-[acyl-carrier protein] in the cytosol. 3-oxoacyl-[acyl-carrier-protein] synthase (n-C14:1) (EC 2.3.1.179, 2.3.1.41), encoded by NC_017080_1_2698857_2697613 or NC_017080_1_347468_346191.
- H+ + NADPH + 3-oxo-cis-myristol-7-eoyl-[acyl-carrier protein] ⇌ NADP + (R)-3-hydroxy-cis-myristol-7-eoyl-[acyl-carrier protein] in the cytosol. 3-oxoacyl-[acyl-carrier-protein] reductase (n-C14:1) (EC 1.1.1.100), encoded by NC_017080_1_2700291_2699545.
- (R)-3-hydroxy-cis-myristol-7-eoyl-[acyl-carrier protein] → H2O + trans-3-cis-7-myristoleoyl-[acyl-carrier protein] in the cytosol. 3-hydroxyacyl-[acyl-carrier-protein] dehydratase (n-C14:1) (EC 4.2.1.59, 4.2.1.58, 4.2.1.60, 4.2.1.61), no gene assigned.
- H+ + NADH + trans-3-cis-7-myristoleoyl-[acyl-carrier protein] ⇌ NAD + Tetradecenoyl-ACP in the cytosol. enoyl-[acyl-carrier-protein] reductase (NADH) (n-C14:1) (EC 1.3.1.9), encoded by NC_017080_1_2467609_2466803.
- H+ + Malonyl-acyl-carrierprotein- + Tetradecenoyl-ACP → CO2 + ACP + 3-oxo-cis-palm-9-eoyl-[acyl-carrier protein] in the cytosol. 3-oxoacyl-[acyl-carrier-protein] synthase (n-C16:1) (EC 2.3.1.179, 2.3.1.41), encoded by NC_017080_1_2698857_2697613 or NC_017080_1_347468_346191.
- H+ + NADPH + 3-oxo-cis-palm-9-eoyl-[acyl-carrier protein] ⇌ NADP + (R)-3-hydroxy-cis-palm-9-eoyl-[acyl-carrier protein] in the cytosol. 3-oxoacyl-[acyl-carrier-protein] reductase (n-C16:1) (EC 1.1.1.100), encoded by NC_017080_1_2700291_2699545.
- (R)-3-hydroxy-cis-palm-9-eoyl-[acyl-carrier protein] → H2O + trans-3-cis-9-palmitoleoyl-[acyl-carrier protein] in the cytosol. 3-hydroxyacyl-[acyl-carrier-protein] dehydratase (n-C16:1) (EC 4.2.1.59, 4.2.1.58, 4.2.1.60, 4.2.1.61), no gene assigned.
- H+ + NADH + trans-3-cis-9-palmitoleoyl-[acyl-carrier protein] ⇌ NAD + Hexadecenoyl-ACP in the cytosol. enoyl-[acyl-carrier-protein] reductase (NADH) (n-C16:1) (EC 1.3.1.9), encoded by NC_017080_1_2467609_2466803.
- H+ + Malonyl-acyl-carrierprotein- + Hexadecenoyl-ACP → CO2 + ACP + 3-oxo-cis-vacc-11-enoyl-[acyl-carrier protein] in the cytosol. 3-oxoacyl-[acyl-carrier-protein] synthase (n-C18:1) (EC 2.3.1.179, 2.3.1.41), encoded by NC_017080_1_2698857_2697613 or NC_017080_1_347468_346191.
- H+ + NADPH + 3-oxo-cis-vacc-11-enoyl-[acyl-carrier protein] ⇌ NADP + (R)-3-hydroxy-cis-vacc-11-enoyl-[acyl-carrier protein] in the cytosol. 3-oxoacyl-[acyl-carrier-protein] reductase (n-C18:1) (EC 1.1.1.100), encoded by NC_017080_1_2700291_2699545.
- (R)-3-hydroxy-cis-vacc-11-enoyl-[acyl-carrier protein] → H2O + trans-3-cis-11-vacceoyl-[acyl-carrier protein] in the cytosol. 3-hydroxyacyl-[acyl-carrier-protein] dehydratase (n-C18:1) (EC 4.2.1.59, 4.2.1.58, 4.2.1.60, 4.2.1.61), no gene assigned.
- H+ + NADH + trans-3-cis-11-vacceoyl-[acyl-carrier protein] ⇌ NAD + Octadecenoyl-ACP in the cytosol. enoyl-[acyl-carrier-protein] reductase (NADH) (n-C18:1) (EC 1.3.1.9), encoded by NC_017080_1_2467609_2466803.
- ATP [cytosol] + CoA [cytosol] + H+ [extracellular space] + Decanoate [extracellular space] → 2 H+ [cytosol] + AMP [cytosol] + PPi [cytosol] + Decanoyl-CoA [cytosol]. fatty-acid-CoA ligase (decanoate transport via vectoral Co-A coupling) (EC 6.2.1.3), no gene assigned.
- ATP [cytosol] + CoA [cytosol] + H+ [extracellular space] + ddca [extracellular space] → 2 H+ [cytosol] + AMP [cytosol] + PPi [cytosol] + Lauroyl-CoA [cytosol]. fatty-acid-CoA ligase (dodecanoate transport via vectoral Co-A coupling) (EC 6.2.1.3), no gene assigned.
- ATP [cytosol] + CoA [cytosol] + H+ [extracellular space] + Myristic acid [extracellular space] → 2 H+ [cytosol] + AMP [cytosol] + PPi [cytosol] + Myristoyl-CoA [cytosol]. fatty-acid-CoA ligase (tetradecanoate transport via vectoral Co-A coupling) (EC 6.2.1.3), no gene assigned.
- ATP [cytosol] + CoA [cytosol] + H+ [extracellular space] + tetradecenoate [extracellular space] → H+ [cytosol] + AMP [cytosol] + PPi [cytosol] + Tetradecenoyl-CoA [cytosol]. fatty-acid-CoA ligase (tetradecenoate transport via vectoral Co-A coupling) (EC 6.2.1.3), no gene assigned.
- ATP [cytosol] + CoA [cytosol] + H+ [extracellular space] + Palmitate [extracellular space] → 2 H+ [cytosol] + AMP [cytosol] + PPi [cytosol] + Palmitoyl-CoA [cytosol]. fatty-acid-CoA ligase (hexadecanoate transport via vectoral Co-A coupling) (EC 6.2.1.3), no gene assigned.
- ATP [cytosol] + CoA [cytosol] + H+ [extracellular space] + hexadecenoate [extracellular space] → H+ [cytosol] + AMP [cytosol] + PPi [cytosol] + Hexadecenoyl-CoA [cytosol]. fatty-acid-CoA ligase (hexadecenoate transport via vectoral Co-A coupling) (EC 6.2.1.3), no gene assigned.
- ATP [cytosol] + CoA [cytosol] + H+ [extracellular space] + ocdca [extracellular space] → 2 H+ [cytosol] + AMP [cytosol] + PPi [cytosol] + strcoa [cytosol]. fatty-acid-CoA ligase (octadecanoate transport via vectoral Co-A coupling) (EC 6.2.1.3), no gene assigned.
- ATP [cytosol] + CoA [cytosol] + H+ [extracellular space] + octadecenoate [extracellular space] → H+ [cytosol] + AMP [cytosol] + PPi [cytosol] + Octadecenoyl-CoA [cytosol]. fatty-acid-CoA ligase (octadecenoate transport via vectoral Co-A coupling) (EC 6.2.1.3), no gene assigned.
- ATP [cytosol] + CoA [cytosol] + H+ [extracellular space] + Hexanoate [extracellular space] → 2 H+ [cytosol] + AMP [cytosol] + PPi [cytosol] + Hexanoyl-CoA [cytosol]. fatty-acid-CoA ligase (hexanoate transport via vectoral Co-A coupling) (EC 6.2.1.3), no gene assigned.
- ATP [cytosol] + CoA [cytosol] + H+ [extracellular space] + octanoate [extracellular space] → 2 H+ [cytosol] + AMP [cytosol] + PPi [cytosol] + Octanoyl-CoA [cytosol]. fatty-acid-CoA ligase (octanoate transport via vectoral Co-A coupling) (EC 6.2.1.3), no gene assigned.
- ATP + CoA + octadecynoate → AMP + PPi + Octadecynoyl-CoA in the cytosol. fatty-acid--CoA ligase (octadecynoate) (EC 6.2.1.3), no gene assigned.
- H2O + Octadecanoyl-ACP → H+ + ACP + ocdca in the cytosol. fatty-acyl-ACP hydrolase (EC 3.1.2.14), no gene assigned.
- ATP + CoA + Fatty acid (Iso-C16:1) ⇌ H+ + AMP + PPi + Iso-C16:1 CoA in the cytosol. fatty-acid--CoA ligase (Iso-C16:1) (EC 6.2.1.3), no gene assigned.
- ATP + CoA + Fatty acid (Anteiso-C17:1) ⇌ H+ + AMP + PPi + Anteiso-C17:1 CoA in the cytosol. fatty-acid--CoA ligase (anteiso-C17:1) (EC 6.2.1.3), no gene assigned.
- ATP + CoA + Fatty acid (Iso-C17:1) ⇌ H+ + AMP + PPi + Iso-C17:1 CoA in the cytosol. fatty-acid--CoA ligase (Iso-C17:1) (EC 6.2.1.3), no gene assigned.
- ATP + CoA + fa1 → AMP + PPi + Iso-C14:0 CoA in the cytosol. fatty-acid--CoA ligase (Iso-C14:0) (EC 6.2.1.3), no gene assigned.
- ATP + CoA + fa4 → AMP + PPi + Anteiso-C15:0 CoA in the cytosol. fatty-acid--CoA ligase (anteiso-C15:0) (EC 6.2.1.3), no gene assigned.
- ATP + CoA + fa3 → AMP + PPi + Iso-C15:0 CoA in the cytosol. fatty-acid--CoA ligase (Iso-C15:0) (EC 6.2.1.3), no gene assigned.
- ATP + CoA + fa6 → AMP + PPi + Iso-C16:0 CoA in the cytosol. fatty-acid--CoA ligase (Iso-C16:0) (EC 6.2.1.3), no gene assigned.
- ATP + CoA + fa11 → AMP + PPi + Iso-C17:0 CoA in the cytosol. fatty-acid--CoA ligase (Iso-C17:0) (EC 6.2.1.3), no gene assigned.
- ATP + CoA + Oleate → H+ + AMP + PPi + cis-octadec-9-enoyl-coa in the cytosol. acyl coa transferase (c18:1(c9)) (EC 6.2.1.3), no gene assigned. MetaNetX MNXR122919.
- 12 H+ + 8 NADPH + 4 Malonyl-acyl-carrierprotein- + Iso-C6:0 ACP → 4 CO2 + 4 H2O + 8 NADP + 4 ACP + Iso-C14:0 ACP in the cytosol. b-ketoacyl synthetase (Iso-C14:0) (EC 2.3.1.179, 2.3.1.41), encoded by NC_017080_1_2698857_2697613 or NC_017080_1_347468_346191.
- 12 H+ + 8 NADPH + 4 Malonyl-acyl-carrierprotein- + Iso-C7:0 ACP → 4 CO2 + 4 H2O + 8 NADP + 4 ACP + iso-C15:0 ACP in the cytosol. b-ketoacyl synthetase (Iso-C15:0) (EC 2.3.1.179, 2.3.1.41), encoded by NC_017080_1_2698857_2697613 or NC_017080_1_347468_346191.
- 15 H+ + 10 NADPH + 5 Malonyl-acyl-carrierprotein- + Fatty Acid (n-C5:0 ACP) → 5 CO2 + 5 H2O + 10 NADP + 5 ACP + pentadecanoyl-ACP (n-C15:0ACP) in the cytosol. b-ketoacyl synthetase (C15:0) (EC 2.3.1.179, 2.3.1.41), encoded by NC_017080_1_2698857_2697613 or NC_017080_1_347468_346191.
- 15 H+ + 10 NADPH + 5 Malonyl-acyl-carrierprotein- + Iso-C6:0 ACP → 5 CO2 + 5 H2O + 10 NADP + 5 ACP + Iso-C16:0 ACP in the cytosol. b-ketoacyl synthetase (Iso-C16:0) (EC 2.3.1.179, 2.3.1.41), encoded by NC_017080_1_2698857_2697613 or NC_017080_1_347468_346191.
- 18 H+ + 12 NADPH + 6 Malonyl-acyl-carrierprotein- + Fatty Acid (n-C5:0 ACP) → 6 CO2 + 6 H2O + 12 NADP + 6 ACP + heptadecanoyl-ACP (n-C17:0ACP) in the cytosol. b-ketoacyl synthetase (C17:0) (EC 2.3.1.179, 2.3.1.41), encoded by NC_017080_1_2698857_2697613 or NC_017080_1_347468_346191.
- H+ + Malonyl-acyl-carrierprotein- → CO2 + Acetyl-ACP in the cytosol. MALONYL-ACPDECARBOX-RXN (EC 2.3.1.179, 2.3.1.41), encoded by NC_017080_1_2698857_2697613 or NC_017080_1_347468_346191.
- H+ + Malonyl-acyl-carrierprotein- + Acetyl-ACP → CO2 + Acetoacetyl-ACP + ACP in the cytosol. Acyl-[acyl-carrier-protein]:malonyl-[acyl-carrier-protein] C-acyltransferase (decarboxylating) (EC 2.3.1.179, 2.3.1.41), encoded by NC_017080_1_2032234_2031251 or NC_017080_1_2698857_2697613 or NC_017080_1_347468_346191. KEGG R04355; MetaNetX MNXR100912.

Subsystem: stearate biosynthesis II (bacteria and plants)